A KEGG organism pathway
Organism: Helicobacter pylori SouthAfrica20 (Prokaryotes > Bacteria > Campylobacterota > Helicobacter)
The steps and any description are KEGG's general ones. This genome's genes are matched to them by orthology.

Reaction sequence 1:
(1) 5-(2-Hydroxyethyl)-4-methylthiazole => 4-Methyl-5-(2-phosphooxyethyl)thiazole. ATP + 5-(2-Hydroxyethyl)-4-methylthiazole <=> ADP + 4-Methyl-5-(2-phosphooxyethyl)thiazole (R04448, EC 2.7.1.50). Catalysed by hydroxyethylthiazole kinase: thiM (HPSA20_0897).
(2) New starting compound: 4-Amino-5-hydroxymethyl-2-methylpyrimidine => 4-Amino-2-methyl-5-(phosphooxymethyl)pyrimidine. ATP + 4-Amino-5-hydroxymethyl-2-methylpyrimidine <=> ADP + 4-Amino-2-methyl-5-(phosphooxymethyl)pyrimidine (R03471, EC 2.7.1.49). Catalysed by hydroxymethylpyrimidine/phosphomethylpyrimidine kinase: thiD (HPSA20_0896).
(3) 4-Amino-2-methyl-5-(phosphooxymethyl)pyrimidine => 4-Amino-5-hydroxymethyl-2-methylpyrimidine diphosphate. ATP + 4-Amino-2-methyl-5-(phosphooxymethyl)pyrimidine <=> ADP + 4-Amino-5-hydroxymethyl-2-methylpyrimidine diphosphate (R04509, EC 2.7.4.7). Catalysed by hydroxymethylpyrimidine/phosphomethylpyrimidine kinase: thiD.
(4) 4-Amino-5-hydroxymethyl-2-methylpyrimidine diphosphate + 4-Methyl-5-(2-phosphooxyethyl)thiazole => Thiamin monophosphate. 4-Amino-5-hydroxymethyl-2-methylpyrimidine diphosphate + 4-Methyl-5-(2-phosphooxyethyl)thiazole <=> Diphosphate + Thiamin monophosphate (R03223, EC 2.5.1.3). Catalysed by thiamine-phosphate pyrophosphorylase: thiE (HPSA20_0895).

Further reactions:
- 4-Amino-5-hydroxymethyl-2-methylpyrimidine diphosphate + 2-(2-Carboxy-4-methylthiazol-5-yl)ethyl phosphate => Thiamin monophosphate. 4-Amino-5-hydroxymethyl-2-methylpyrimidine diphosphate + 2-(2-Carboxy-4-methylthiazol-5-yl)ethyl phosphate <=> Thiamin monophosphate + Diphosphate + CO2 (R10712, EC 2.5.1.3). Catalysed by thiamine-phosphate pyrophosphorylase: thiE.
- Thiamine => Thiamin diphosphate. ATP + Thiamine <=> AMP + Thiamin diphosphate (R00619, EC 2.7.6.2). Catalysed by thiamine pyrophosphokinase: HPSA20_1394.
- Thiamin diphosphate => Thiamin triphosphate. Thiamin diphosphate + ADP <=> Thiamin triphosphate + AMP (R11319, EC 2.7.4.3). Catalysed by adenylate kinase: HPSA20_0641.
- Thiamine => 4-Amino-5-hydroxymethyl-2-methylpyrimidine + 5-(2-Hydroxyethyl)-4-methylthiazole. Thiamine + H2O <=> 4-Amino-5-hydroxymethyl-2-methylpyrimidine + 5-(2-Hydroxyethyl)-4-methylthiazole + H+ (R02133, EC 3.5.99.2). Catalysed by thiaminase (transcriptional activator TenA): HPSA20_1392.
- 4-Amino-5-aminomethyl-2-methylpyrimidine => 4-Amino-5-hydroxymethyl-2-methylpyrimidine. 4-Amino-5-aminomethyl-2-methylpyrimidine + H2O <=> 4-Amino-5-hydroxymethyl-2-methylpyrimidine + Ammonia (R09993, EC 3.5.99.2). Catalysed by thiaminase (transcriptional activator TenA): HPSA20_1392.
- D-Glyceraldehyde 3-phosphate + Pyruvate => 1-Deoxy-D-xylulose 5-phosphate. Pyruvate + D-Glyceraldehyde 3-phosphate <=> 1-Deoxy-D-xylulose 5-phosphate + CO2 (R05636, EC 2.2.1.7). Catalysed by 1-deoxy-D-xylulose-5-phosphate synthase: dxs (HPSA20_0384).
- [Enzyme]-cysteine + L-Cysteine => [Enzyme]-S-sulfanylcysteine. [Enzyme]-cysteine + L-Cysteine <=> [Enzyme]-S-sulfanylcysteine + L-Alanine (R07460, EC 2.8.1.7). Catalysed by cysteine desulfurase: nifS (HPSA20_0243).

This pathway is Thiamine metabolism - Helicobacter pylori SouthAfrica20.
KEGG pathway hpys00730
Class: Metabolism > Metabolism of cofactors and vitamins

Modules complete in this genome:
- Thiamine salvage pathway, HMP/HET => TMP (M00899)
